CP053697 (sDiegoMart/coralme): Transport, Outer Membrane Porin
Organism: an organism or community that the file does not name
114 reactions and 4 genes.
The model file names no subsystems; reactions are grouped by the subsystem or pathway that their identifiers have in BiGG, VMH, KEGG or MetaCyc, so a group may be only a fragment of its pathway.

- 4-Aminobutanoate [extracellular space] <=> 4-Aminobutanoate [periplasm]. 4-aminobutyrate transport via diffusion (extracellular to periplasm), no gene assigned.
- Acetate [extracellular space] <=> Acetate [periplasm]. Acetate transport via diffusion (extracellular to periplasm), no gene assigned.
- Adenine [extracellular space] <=> Adenine [periplasm]. Adenine transport via diffusion (extracellular to periplasm), no gene assigned.
- 2-Oxoglutarate [extracellular space] <=> 2-Oxoglutarate [periplasm]. Alpha-ketoglutarate transport via diffusion (extracellular to periplasm), no gene assigned.
- L-Alanine [extracellular space] <=> L-Alanine [periplasm]. L-alanine transport via diffusion (extracellular to periplasm), no gene assigned.
- Allantoin [extracellular space] <=> Allantoin [periplasm]. Allantoin transport via diffusion (extracellular to periplasm), no gene assigned.
- L-Arabinose [extracellular space] <=> L-Arabinose [periplasm]. L-arabinose transport via diffusion (extracellular to periplasm), no gene assigned.
- L-Aspartate [extracellular space] <=> L-Aspartate [periplasm]. L-aspartate transport via diffusion (extracellular to periplasm), no gene assigned.
- Butanesulfonate [extracellular space] <=> Butanesulfonate [periplasm]. Butanesulfonate transport via diffusion (extracellular to periplasm), encoded by G_PA14_03800 [HNE05_17080].
- Calcium [extracellular space] <=> Calcium [periplasm]. Calcium (Ca+2) transport via diffusion (extracellular to periplasm) (EC 3.6.3.8), no gene assigned.
- Cadmium [extracellular space] <=> Cadmium [periplasm]. Cadmium (Cd+2) transport via diffusion (extracellular to periplasm), no gene assigned.
- Chloride [extracellular space] <=> Chloride [periplasm]. Chloride (Cl-1) transport via diffusion (extracellular to periplasm), no gene assigned.
- Chloramphenicol [extracellular space] <=> Chloramphenicol [periplasm]. Chloramphenicol transport via diffusion (extracellular to periplasm), no gene assigned.
- CO2 [extracellular space] <=> CO2 [periplasm]. CO2 transport via diffusion (extracellular to periplasm), encoded by G_PA_s0001 [PA_s0001].
- Co2+ [extracellular space] <=> Co2+ [periplasm]. Cobalt (Co+2) transport via diffusion (extracellular to periplasm), no gene assigned.
- L-Carnitine [extracellular space] <=> L-Carnitine [periplasm]. L-carnitine transport via diffusion (extracellular to periplasm), no gene assigned.
- Cytosine [extracellular space] <=> Cytosine [periplasm]. Cytosine transport via diffusion (extracellular to periplasm), no gene assigned.
- Cu2+ [extracellular space] <=> Cu2+ [periplasm]. Copper (Cu+2) transport via diffusion (extracellular to periplasm), no gene assigned.
- Cu+ [extracellular space] <=> Cu+ [periplasm]. Copper (Cu+1) transport via diffusion (extracellular to periplasm), no gene assigned.
- D-Lactate [extracellular space] <=> D-Lactate [periplasm]. D-lactate transport via diffusion (extracellular to periplasm), no gene assigned.
- Ethanolamine [extracellular space] <=> Ethanolamine [periplasm]. Ethanolamine transport via diffusion (extracellular), no gene assigned.
- Ethanesulfonate [extracellular space] <=> Ethanesulfonate [periplasm]. Ethanesulfonate transport via diffusion (extracellular to periplasm), encoded by G_PA14_03800 [HNE05_17080].
- Ethanol [extracellular space] <=> Ethanol [periplasm]. Ethanol transport via diffusion (extracellular to periplasm), no gene assigned.
- Fe2+ [extracellular space] <=> Fe2+ [periplasm]. Iron (II) transport via diffusion (extracellular to periplasm), no gene assigned.
- Formate [extracellular space] <=> Formate [periplasm]. Formate transport via diffusion (extracellular to periplasm), no gene assigned.
- Fumarate [extracellular space] <=> Fumarate [periplasm]. Fumarate transport via diffusion (extracellular to periplasm), no gene assigned.
- Sn-Glycero-3-phosphocholine [extracellular space] <=> Sn-Glycero-3-phosphocholine [periplasm]. Glycero-3-phosphocholine transport via diffusion (extracellular to periplasm), no gene assigned.
- Sn-Glycero-3-phospho-1-inositol [extracellular space] <=> Sn-Glycero-3-phospho-1-inositol [periplasm]. Glycero-3-phospho-1-inositol transport via diffusion (extracellular to periplasm), no gene assigned.
- Glycerophosphoserine [extracellular space] <=> Glycerophosphoserine [periplasm]. Glycerophosphserine transport via diffusion (extracellular to periplasm), no gene assigned.
- D-Galactonate [extracellular space] <=> D-Galactonate [periplasm]. D-galactonate transport via diffusion (extracellular to periplasm), no gene assigned.
- D-Galactarate [extracellular space] <=> D-Galactarate [periplasm]. D-galactarte transport via diffusion (extracellular to periplasm), no gene assigned.
- D-Galacturonate [extracellular space] <=> D-Galacturonate [periplasm]. D-galacturonate transport via diffusion (extracellular to periplasm), no gene assigned.
- D-Glucarate [extracellular space] <=> D-Glucarate [periplasm]. D-glucarate transport via diffusion (extracellular to periplasm), no gene assigned.
- D-Glucose [extracellular space] <=> D-Glucose [periplasm]. Glucose transport via diffusion (extracellular to periplasm), encoded by G_PA14_23030 [PA14_23030].
- D-Glucuronate [extracellular space] <=> D-Glucuronate [periplasm]. D-glucuronat transport via diffusion (extracellular to periplasm), no gene assigned.
- D-Glyceraldehyde [extracellular space] <=> D-Glyceraldehyde [periplasm]. Glyceraldehyde transport via diffusion (extracellular to periplasm), no gene assigned.
- Glycine betaine [extracellular space] <=> Glycine betaine [periplasm]. Glycine betaine transport via diffusion (extracellular to periplasm), no gene assigned.
- Glycerol 2-phosphate [extracellular space] <=> Glycerol 2-phosphate [periplasm]. Glycerol-2-phosphate transport via diffusion (extracellular to periplasm), no gene assigned.
- Glycerol [extracellular space] <=> Glycerol [periplasm]. Glycerol transport via diffusion (extracellular to periplasm), encoded by G_PA14_23030 [PA14_23030].
- H2O [extracellular space] <=> H2O [periplasm]. H2O transport via diffusion (extracellular to periplasm), encoded by G_PA_s0001 [PA_s0001].
- H2 [extracellular space] <=> H2 [periplasm]. Hydrogen transport via diffusion (extracellular to periplasm), no gene assigned.
- Hg2+ [extracellular space] <=> Hg2+ [periplasm]. Mercury (Hg+2) transport via diffusion (extracellular to periplasm), no gene assigned.
- L-Homoserine [extracellular space] <=> L-Homoserine [periplasm]. L-homoserine transport via diffusion (extracellular to periplasm), no gene assigned.
- H+ [extracellular space] <=> H+ [periplasm]. Proton transport via diffusion (extracellular to periplasm), no gene assigned.
- Hypoxanthine [extracellular space] <=> Hypoxanthine [periplasm]. Hypoxanthine transport via diffusion (extracellular to periplasm), no gene assigned.
- L-Isoleucine [extracellular space] <=> L-Isoleucine [periplasm]. L-isoleucine transport via diffusion (extracellular to periplasm), no gene assigned.
- Myo-Inositol [extracellular space] <=> Myo-Inositol [periplasm]. Inositol transport via diffusion (extracellular to periplasm), no gene assigned.
- Isethionic acid [extracellular space] <=> Isethionic acid [periplasm]. Isethionate transport via diffusion (extracellular to periplasm), encoded by G_PA14_03800 [HNE05_17080].
- Potassium [extracellular space] <=> Potassium [periplasm]. Potassium transport via diffusion (extracellular to periplasm), no gene assigned.
- L-Leucine [extracellular space] <=> L-Leucine [periplasm]. L-leucine transport via diffusion (extracellular to periplasm), no gene assigned.
- L-Lactate [extracellular space] <=> L-Lactate [periplasm]. L-lactate transport via diffusion (extracellular to periplasm), no gene assigned.
- L-Malate [extracellular space] <=> L-Malate [periplasm]. Malate transport via diffusion (extracellular to periplasm), no gene assigned.
- Methanol [extracellular space] <=> Methanol [periplasm]. Methanol transport via diffusion (extracellular to periplasm), encoded by G_PA_s0001 [PA_s0001].
- Magnesium [extracellular space] <=> Magnesium [periplasm]. Magnesium (Mg+2) transport via diffusion (extracellular to periplasm), no gene assigned.
- Mn2+ [extracellular space] <=> Mn2+ [periplasm]. Manganese (Mn+2) transport via diffusion (extracellular to periplasm), no gene assigned.
- Molybdate [extracellular space] <=> Molybdate [periplasm]. Molybdate transport via diffusion (extracellular to periplasm), no gene assigned.
- Methanesulfonate [extracellular space] <=> Methanesulfonate [periplasm]. Methanesulfonate transport via diffusion (extracellular to periplasm), encoded by G_PA14_03800 [HNE05_17080].
- Sodium [extracellular space] <=> Sodium [periplasm]. Sodium transport via diffusion (extracellular to periplasm), no gene assigned.
- Ammonium [extracellular space] <=> Ammonium [periplasm]. Ammonia transport via diffusion (extracellular to periplasm), no gene assigned.
- Nickel [extracellular space] <=> Nickel [periplasm]. Nickel transport via diffusion (extracellular to periplasm), no gene assigned.
- Nitrite [extracellular space] <=> Nitrite [periplasm]. Nitrite transport via diffusion (extracellular to periplasm), no gene assigned.
- Nitric oxide [extracellular space] <=> Nitric oxide [periplasm]. Nitric oxide transport via diffusion (extracellular to periplasm), no gene assigned.
- Oxaloacetate [extracellular space] <=> Oxaloacetate [periplasm]. Oxaloacetate transport via diffusion extracellular to periplasm (EC 5.3.2.2), no gene assigned.
- Orotate [extracellular space] <=> Orotate [periplasm]. Orotate transport via diffusion (extracellular to periplasm), no gene assigned.
- L-Phenylalanine [extracellular space] <=> L-Phenylalanine [periplasm]. L-phenylalanine transport via diffusion (extracellular to periplasm), no gene assigned.
- Phosphate [extracellular space] <=> Phosphate [periplasm]. Phosphate transport via diffusion (extracellular to periplasm), encoded by G_PA14_21620 [PA14_21620].
- Propionate (n-C3:0) [extracellular space] <=> Propionate (n-C3:0) [periplasm]. Propionate transport via diffusion, no gene assigned.
- Phenylpropanoate [extracellular space] <=> Phenylpropanoate [periplasm]. 3-phenylpropionate transport via diffusion (extracellular to periplasm), no gene assigned.
- Phosphonate [extracellular space] <=> Phosphonate [periplasm]. Phosphonate transport via diffusion (extracellular to periplasm), no gene assigned.
- Pyruvate [extracellular space] <=> Pyruvate [periplasm]. Pyruvate transport via diffusion (extracellular to periplasm), no gene assigned.
- D-Ribose [extracellular space] <=> D-Ribose [periplasm]. Ribose transport via diffusion (extracellular to periplasm), no gene assigned.
- Sulfite [extracellular space] <=> Sulfite [periplasm]. Sulfite transport via diffusion (extracellular to periplasm), no gene assigned.
- Sulfate [extracellular space] <=> Sulfate [periplasm]. Sulfate transport via diffusion (extracellular to periplasm), no gene assigned.
- Succinate [extracellular space] <=> Succinate [periplasm]. Succinate transport via diffusion (extracellular to periplasm), no gene assigned.
- Sulfoacetate [extracellular space] <=> Sulfoacetate [periplasm]. Sulfoaceate transport via diffusion (extracellular to periplasm), encoded by G_PA14_03800 [HNE05_17080].
- D-tartrate [extracellular space] <=> D-tartrate [periplasm]. D-tartrate transport via diffusion (extracellular to periplasm), no gene assigned.
- Taurine [extracellular space] <=> Taurine [periplasm]. Taurine transport via diffusion (extracellular to periplasm), encoded by G_PA14_03800 [HNE05_17080].
- L-Tryptophan [extracellular space] <=> L-Tryptophan [periplasm]. L-tryptophan transport via diffusion (extracellular to periplasm), no gene assigned.
- Thiosulfate [extracellular space] <=> Thiosulfate [periplasm]. Thiosulfate transport via diffusion (extracellular to periplasm), no gene assigned.
- Tetracycline [extracellular space] <=> Tetracycline [periplasm]. Tetracycline transport via diffusion (extracellular to periplasm), no gene assigned.
- Urea [extracellular space] <=> Urea [periplasm]. Urea transport via diffusion (extracellular to periplasm), no gene assigned.
- L-Valine [extracellular space] <=> L-Valine [periplasm]. L-valine transport via diffusion (extracellular to periplasm), no gene assigned.
- Xanthine [extracellular space] <=> Xanthine [periplasm]. Xanthine transport via diffusion (extracellular to periplasm), no gene assigned.
- Zinc [extracellular space] <=> Zinc [periplasm]. Zinc (Zn+2) transport via diffusion (extracellular to periplasm), no gene assigned.
- L-Asparagine [extracellular space] <=> L-Asparagine [periplasm]. L-asparagine transport via diffusion (extracellular to periplasm), no gene assigned.
- Arsenite [extracellular space] <=> Arsenite [periplasm]. Arsenite transport via diffusion (extracellular to periplasm), no gene assigned.
- L-Glutamine [extracellular space] <=> L-Glutamine [periplasm]. L-glutamine transport via diffusion (extracellular to periplasm), no gene assigned.
- D-Malate [extracellular space] <=> D-Malate [periplasm]. D-Malate transport via diffusion (extracellular to periplasm), no gene assigned.
- Deoxyinosine [extracellular space] <=> Deoxyinosine [periplasm]. Deoxyinosine transport via diffusion (extracellular to periplasm), no gene assigned.
- Cytidine [extracellular space] <=> Cytidine [periplasm]. Cytidine transport via diffusion (extracellular to periplasm), no gene assigned.
- Thiamin [extracellular space] <=> Thiamin [periplasm]. Thiamine transport via diffusion (extracellular to periplasm), no gene assigned.
- Deoxyguanosine [extracellular space] <=> Deoxyguanosine [periplasm]. Deoxyguanosine transport via diffusion (extracellular to periplasm), no gene assigned.
- L-Ascorbate [extracellular space] <=> L-Ascorbate [periplasm]. L-ascorbate transport via diffusion (extracellular to periplasm), no gene assigned.
- D-Gluconate [extracellular space] <=> D-Gluconate [periplasm]. D-gluconate transport via diffusion (extracellular to periplasm), no gene assigned.
- Hydrogen sulfide [extracellular space] <=> Hydrogen sulfide [periplasm]. H2s transport via diffusion (extracellular to periplasm), no gene assigned.
- L-Methionine [extracellular space] <=> L-Methionine [periplasm]. L-methionine transport via diffusion (extracellular to periplasm), no gene assigned.
- Uracil [extracellular space] <=> Uracil [periplasm]. Uracil transport via diffusion (extracellular to periplasm), no gene assigned.
- Shikimate [extracellular space] <=> Shikimate [periplasm]. Shikimate transport via diffusion (extracellular to periplasm), no gene assigned.
- D-Methionine [extracellular space] <=> D-Methionine [periplasm]. D-methionine transport via diffusion (extracellular to periplasm), no gene assigned.
- O2 [extracellular space] <=> O2 [periplasm]. Oxygen transport via diffusion (extracellular to periplasm), encoded by G_PA_s0001 [PA_s0001].
- L-Serine [extracellular space] <=> L-Serine [periplasm]. L-serine transport via diffusion (extracellular to periplasm), no gene assigned.
- Ornithine [extracellular space] <=> Ornithine [periplasm]. Ornithine transport via diffusion (extracellular to periplasm), no gene assigned.
- Butyrate (n-C4:0) [extracellular space] <=> Butyrate (n-C4:0) [periplasm]. Butyrate transport via diffusion (extracellular to periplasm), no gene assigned.
- D-Alanine [extracellular space] <=> D-Alanine [periplasm]. D-Alanine transport via diffusion (extracellular to periplasm), no gene assigned.
- Nitrate [extracellular space] <=> Nitrate [periplasm]. Nitrate transport via diffusion (extracellular to periplasm), no gene assigned.
- Glycolate [periplasm] => Glycolate [extracellular space]. Glycolate transport via diffusion (extracellular to periplasm), no gene assigned.
- H2O2 [extracellular space] <=> Hydrogen peroxide [periplasm]. Hydrogen peroxide transport via diffusion (external), no gene assigned.
- Tyramine [extracellular space] <=> Tyramine [periplasm]. Tyramine transport via diffusion (extracellular to periplasm), no gene assigned.
- Acetoacetate [extracellular space] <=> Acetoacetate [periplasm]. Acetoacetate transport via diffusion (extracellular to periplasm), no gene assigned.
- Beta-Alanine [extracellular space] <=> Beta-Alanine [periplasm]. Beta-alanine transport via diffusion (extracellular to periplasm), no gene assigned.
- D-Fructose [extracellular space] <=> D-Fructose [periplasm]. D-fructose transport via diffusion (extracellular to periplasm), encoded by G_PA14_23030 [PA14_23030].
- Putrescine [extracellular space] <=> Putrescine [periplasm]. Putrescine transport via diffusion (extracellular to periplasm), no gene assigned.
- Spermidine [extracellular space] <=> Spermidine [periplasm]. Spermidine transport via diffusion (extracellular to periplasm), no gene assigned.
- Sucrose [extracellular space] <=> Sucrose [periplasm]. Sucrose transport transport via diffusion (extracellular to periplasm), no gene assigned.

Genes: G_PA14_03800, G_PA_s0001, G_PA14_23030, G_PA14_21620